One subsystem of AGORA2 Acinetobacter baumannii ZWS1219, a genome-scale metabolic model of Acinetobacter baumannii ZWS1219, version 2.01: 8 reactions and 11 genes.

1. acetyl-CoA C-acyltransferase (butanoyl-CoA) (r), EC 2.3.1.16
   Acetyl-CoA + Butanoyl-CoA <-> 3-Oxohexanoyl-CoA + CoA  (cytosol)
   Genes: (B837_RS28730 or B837_RS21150 or B837_RS30570 or B837_RS34155 or B837_RS34200) or (B837_RS30570 or B837_RS21150 or B837_RS28730 or B837_RS29870 or B837_RS26855 or B837_RS34155 or B837_RS29675 or B837_RS34200)

2. acetyl-CoA C-acyltransferase (hexanoyl-CoA) (r), EC 2.3.1.16
   Acetyl-CoA + Hexanoyl-CoA (n-C6:0CoA) <-> 3-Oxooctanoyl-CoA + CoA  (cytosol)
   Genes: B837_RS30570 or B837_RS21150 or B837_RS28730 or B837_RS34200 or B837_RS34155

3. acetyl-CoA C-acyltransferase (octanoyl-CoA) (r), EC 2.3.1.16
   Acetyl-CoA + Octanoyl-CoA (n-C8:0CoA) <-> 3-Oxodecanoyl-CoA + CoA  (cytosol)
   Genes: B837_RS28730 or B837_RS21150 or B837_RS30570 or B837_RS34155 or B837_RS34200

4. acetyl-CoA C-acyltransferase (decanoyl-CoA) (r), EC 2.3.1.16
   Acetyl-CoA + Decanoyl-CoA (n-C10:0CoA) <-> 3-Oxododecanoyl-CoA + CoA  (cytosol)
   Genes: B837_RS21150 or B837_RS30570 or B837_RS28730 or B837_RS34200 or B837_RS34155

5. acetyl-CoA C-acyltransferase (dodecanoyl-CoA) (r), EC 2.3.1.16
   Acetyl-CoA + Dodecanoyl-CoA (n-C12:0CoA) <-> 3-Oxotetradecanoyl-CoA + CoA  (cytosol)
   Genes: B837_RS28730 or B837_RS30570 or B837_RS21150 or B837_RS34155 or B837_RS34200

6. acetyl-CoA C-acyltransferase (tetradecanoyl-CoA) (r), EC 2.3.1.16
   Acetyl-CoA + Tetradecanoyl-CoA (n-C14:0CoA) <-> 3-oxopalmitoyl-CoA(4-) + CoA  (cytosol)
   Genes: B837_RS34155 or B837_RS34200 or B837_RS28730 or B837_RS30570 or B837_RS21150

7. Acetyl Coenzyme A Acp Transacylase, EC 2.3.1.38
   acyl carrier protein + Acetyl-CoA <-> Acetyl-ACP + CoA  (cytosol)
   Genes: unknown gene and B837_RS25895

8. Malonyl Coenzyme A-Acp Transacylase, EC 2.3.1.85
   acyl carrier protein + Malonyl-CoA <-> CoA + Malonyl-[acyl-carrier protein]  (cytosol)
   Genes: B837_RS27225 or B837_RS23510

Genes: B837_RS28730, B837_RS21150, B837_RS30570, B837_RS34155, B837_RS34200, B837_RS29870, B837_RS26855, B837_RS29675, B837_RS25895, B837_RS27225, B837_RS23510

Subsystem: Fatty acid oxidation